One subsystem of Path2Models BMID000000141505, a genome-scale metabolic model of Citrobacter koseri (strain ATCC BAA-895 / CDC 4225-83 / SGSC4696): 11 reactions and 14 genes.
The model assigns no subsystems; reactions are grouped by the KEGG pathway of their KEGG reaction, so a group may be only a fragment of its pathway. Arrows are two-way because the pipeline did not curate directions.

- H2O + crotonoyl-CoA(4-) ⇌ (S)-3-hydroxybutanoyl-CoA(4-) in the intracellular. (S)-3-Hydroxybutanoyl-CoA hydro-lyase (EC 4.2.1.-, 4.2.1.116, 4.2.1.17, 4.2.1.55), encoded by fadB or fadJ.
- H(+) + acetoacetyl-CoA(4-) + NADPH ⇌ (S)-3-hydroxybutanoyl-CoA(4-) + NADP(+) in the intracellular. (S)-3-Hydroxybutanoyl-CoA:NADP+ oxidoreductase (EC 1.1.1.157, 1.1.1.35), encoded by clbD or fadB or fadJ.
- H(+) + maleylacetate + NADPH ⇌ NADP(+) + 3-oxoadipate in the intracellular. 3-oxoadipate:NADP+ oxidoreductase (EC 1.3.1.32), encoded by MetaCyc_GJ8L_2576_MONOMER.
- CoA + acetoacetyl-CoA(4-) ⇌ 2 acetyl-CoA(4-) in the intracellular. Acetyl-CoA:acetyl-CoA C-acetyltransferase (EC 2.3.1.16, 2.3.1.9), encoded by CKO_RS02410 or CKO_RS18025.
- CoA + 3-oxoadipyl-CoA(5-) ⇌ acetyl-CoA(4-) + succinyl-CoA(5-) in the intracellular. Succinyl-CoA:acetyl-CoA C-acyltransferase (EC 2.3.1.-, 2.3.1.16, 2.3.1.174), encoded by fadA or fadI.
- H(+) + NADH(2-) + acetyl-CoA(4-) ⇌ CoA + acetaldehyde + NAD(+) in the intracellular. acetaldehyde:NAD+ oxidoreductase (CoA-acetylating) (EC 1.2.1.10), encoded by CKO_RS01515 or adhE or MetaCyc_GJ8L_1445_MONOMER.
- 2-Hydroxymuconate semialdehyde + H2O + NAD(+) ⇌ H(+) + NADH(2-) + (3E)-2-oxohex-3-enedioate in the intracellular. 2-Hydroxymuconate semialdehyde:NAD+ 6-oxidoreductase (EC 1.2.1.-, 1.2.1.32, 1.2.1.85), encoded by MetaCyc_GJ8L_2576_MONOMER.
- H(+) + (3E)-2-oxohex-3-enedioate ⇌ CO(2) + 2-Hydroxy-2,4-pentadienoate in the intracellular. 4-Oxalocrotonate carboxy-lyase (EC 4.1.1.77), no gene assigned.
- H(+) + 2-(carboxylatomethyl)-5-oxo-2,5-dihydro-2-furoate(2-) ⇌ CO(2) + 5-oxo-4,5-dihydro-2-furylacetate in the intracellular. 4-Carboxymuconolactone carboxy-lyase (EC 4.1.1.44), encoded by CKO_RS13050.
- H(+) + 3-carboxy-cis,cis-muconate(3-) ⇌ 2-(carboxylatomethyl)-5-oxo-2,5-dihydro-2-furoate(2-) in the intracellular. 2-Carboxy-2,5-dihydro-5-oxofuran-2-acetate lyase (decyclizing) (EC 5.5.1.2), encoded by CKO_RS15920.
- diphosphate(3-) + AMP + benzoyl-CoA ⇌ CoA + benzoate + ATP in the intracellular. benzoate:CoA ligase (AMP-forming) (EC 6.2.1.25), encoded by MetaCyc_GJ8L_3339_MONOMER.

Genes: fadB, fadJ, CKO_RS02410, CKO_RS18025, CKO_RS15920, CKO_RS13050, clbD, fadA, fadI, CKO_RS01515, adhE, MetaCyc_GJ8L_1445_MONOMER, MetaCyc_GJ8L_3339_MONOMER, MetaCyc_GJ8L_2576_MONOMER

Subsystem: Benzoate degradation